Cardiolipin Biosynthesis CL(20:4(5Z,8Z,11Z,14Z)/18:2(9Z,12Z)/20:4(5Z,8Z,11Z,14Z)/18:2(9Z,12Z)) (SMP0029678, PW030555)

Organism: Homo sapiens
Category: Metabolic

Description
Cardiolipin (CL) is an important component of the inner mitochondrial membrane where it constitutes about 20% of the total lipid composition. It is essential for the optimal function of numerous enzymes that are involved in mitochondrial energy metabolism. (Wikipedia) Cardiolipin biosynthesis occurs mainly in the mitochondria, but there also exists an alternative synthesis route for CDP-diacylglycerol that takes place in the endoplasmic reticulum. This second route may supplement this pathway. All membrane-localized enzymes are coloured dark green in the image. First, dihydroxyacetone phosphate (or glycerone phosphate) from glycolysis is used by the cytosolic enzyme glycerol-3-phosphate dehydrogenase [NAD(+)] to synthesize sn-glycerol 3-phosphate. Second, the mitochondrial outer membrane enzyme glycerol-3-phosphate acyltransferase esterifies an acyl-group to the sn-1 position of sn-glycerol 3-phosphate to form 1-acyl-sn-glycerol 3-phosphate (lysophosphatidic acid or LPA). Third, the enzyme 1-acyl-sn-glycerol-3-phosphate acyltransferase converts LPA into phosphatidic acid (PA or 1,2-diacyl-sn-glycerol 3-phosphate) by esterifying an acyl-group to the sn-2 position of the glycerol backbone. PA is then transferred to the inner mitochondrial membrane to continue cardiolipin synthesis. Fourth, magnesium-dependent phosphatidate cytidylyltransferase catalyzes the conversion of PA into CDP-diacylglycerol. Fifth, CDP-diacylglycerol--glycerol-3-phosphate 3-phosphatidyltransferase synthesizes phosphatidylglycerophosphate (PGP). Sixth, phosphatidylglycerophosphatase and protein-tyrosine phosphatase dephosphorylates PGP to form phosphatidylglycerol (PG). Last, cardiolipin synthase catalyzes the synthesis of cardiolipin by transferring a phosphatidyl group from a second CDP-diacylglycerol to PG. It requires a divalent metal cation cofactor.

Steps
1. NADH + Dihydroxyacetone phosphate + Hydrogen Ion => NAD + Glycerol 3-phosphate; catalyst: Glycerol-3-phosphate dehydrogenase [NAD(+)], cytoplasmic (GPD1)
2. Arachidonyl-CoA + Glycerol 3-phosphate => Coenzyme A + LPA(20:4(5Z,8Z,11Z,14Z)/0:0); catalyst: Glycerol-3-phosphate acyltransferase 1, mitochondrial (GPAM)
3. Linoleoyl-CoA + LPA(20:4(5Z,8Z,11Z,14Z)/0:0) => PA(20:4(5Z,8Z,11Z,14Z)/18:2(9Z,12Z)) + Coenzyme A; catalyst: 1-acyl-sn-glycerol-3-phosphate acyltransferase epsilon (AGPAT5)
4. PA(20:4(5Z,8Z,11Z,14Z)/18:2(9Z,12Z)) + Cytidine triphosphate => CDP-DG(20:4(5Z,8Z,11Z,14Z)/18:2(9Z,12Z)) + Pyrophosphate; catalyst: Phosphatidate cytidylyltransferase 2 (CDS2); EC 2.7.7.41
5. CDP-DG(20:4(5Z,8Z,11Z,14Z)/18:2(9Z,12Z)) + Glycerol 3-phosphate => Cytidine monophosphate + PGP(20:4(5Z,8Z,11Z,14Z)/18:2(9Z,12Z)); catalyst: CDP-diacylglycerol--glycerol-3-phosphate 3-phosphatidyltransferase, mitochondrial (PGS1); EC 2.7.8.5
6. Water + PGP(20:4(5Z,8Z,11Z,14Z)/18:2(9Z,12Z)) => PG(20:4(5Z,8Z,11Z,14Z)/18:2(9Z,12Z)) + Phosphate; catalyst: Phosphatidylglycerophosphatase and protein-tyrosine phosphatase 1 (PTPMT1)
7. CDP-DG(20:4(5Z,8Z,11Z,14Z)/18:2(9Z,12Z)) + PG(20:4(5Z,8Z,11Z,14Z)/18:2(9Z,12Z)) => Cytidine monophosphate + CL(20:4(5Z,8Z,11Z,14Z)/18:2(9Z,12Z)/20:4(5Z,8Z,11Z,14Z)/18:2(9Z,12Z)); catalyst: Cardiolipin synthase (CRLS1)

Linked pathways
Glycolysis via Dihydroxyacetone phosphate

Proteins
Phosphatidate cytidylyltransferase 2 (CDS2, O95674); Cardiolipin synthase (CRLS1, Q9UJA2); CDP-diacylglycerol--glycerol-3-phosphate 3-phosphatidyltransferase, mitochondrial (PGS1, Q32NB8); Glycerol-3-phosphate acyltransferase 1, mitochondrial (GPAM, Q9HCL2); Glycerol-3-phosphate dehydrogenase [NAD(+)], cytoplasmic (GPD1, P21695); Phosphatidylglycerophosphatase and protein-tyrosine phosphatase 1 (PTPMT1, Q8WUK0); 1-acyl-sn-glycerol-3-phosphate acyltransferase epsilon (AGPAT5, Q9NUQ2)

Metabolites
Arachidonyl-CoA; CDP-DG(20:4(5Z,8Z,11Z,14Z)/18:2(9Z,12Z)); CL(20:4(5Z,8Z,11Z,14Z)/18:2(9Z,12Z)/20:4(5Z,8Z,11Z,14Z)/18:2(9Z,12Z)); Coenzyme A; Cytidine monophosphate; Cytidine triphosphate; Dihydroxyacetone phosphate; Glycerol 3-phosphate; Hydrogen Ion; LPA(20:4(5Z,8Z,11Z,14Z)/0:0); Linoleoyl-CoA; NAD; NADH; PA(20:4(5Z,8Z,11Z,14Z)/18:2(9Z,12Z)); PG(20:4(5Z,8Z,11Z,14Z)/18:2(9Z,12Z)); PGP(20:4(5Z,8Z,11Z,14Z)/18:2(9Z,12Z)); Phosphate; Pyrophosphate; Water

References
PMID 16678169, PMID 21173190, PMID 22409430, PMID 18238778, PMID 16460752, PMID 24549054, PMID 7772607, PMID 14702039, PMID 17974005